bin29_SPAdes_re-assembly_contigs.fa_assembly.RAST.mdl (vicru93/Community-scale-metabolic-modelling-in-AD): Oxidative Phosphorylation
Organism: an organism or community that the file does not name
4 reactions and 6 genes.
The model file names no subsystems; reactions are grouped by the subsystem or pathway that their identifiers have in BiGG, VMH, KEGG or MetaCyc, so a group may be only a fragment of its pathway.

reaction | equation | compartment | EC | gene rule | PMID
lactate oxidation | L-Lactate + Ubiquinone-8 => Pyruvate + Ubiquinol-8 | cytosol | 1.1.2.3 | bin29_SPAdes_re-assembly_contigs.fa_assembly.RAST.CDS.931_mRNA and bin29_SPAdes_re-assembly_contigs.fa_assembly.RAST.CDS.931 | -
glycerol-3-phosphate dehydrogenase (menaquinone-8) | Glycerol-3-phosphate + Menaquinone 8 => Glycerone-phosphate + Menaquinol 8 | cytosol | 1.1.99.5 | bin29_SPAdes_re-assembly_contigs.fa_assembly.RAST.CDS.427 and bin29_SPAdes_re-assembly_contigs.fa_assembly.RAST.CDS.427_mRNA | -
L-Lactate dehydrogenase (menaquinone) | L-Lactate + Menaquinone 8 => Pyruvate + Menaquinol 8 | cytosol | 1.1.2.3 | bin29_SPAdes_re-assembly_contigs.fa_assembly.RAST.CDS.931_mRNA and bin29_SPAdes_re-assembly_contigs.fa_assembly.RAST.CDS.931 | -
hydrogenase (ubiquinone-8: 2 protons) (periplasm) | 2 H+ [cytosol] + H2 [cytosol] + Ubiquinone-8 [cytosol] => 2 H+ [extracellular space] + Ubiquinol-8 [cytosol] | several | 1.18.99.1 | bin29_SPAdes_re-assembly_contigs.fa_assembly.RAST.CDS.1736 and bin29_SPAdes_re-assembly_contigs.fa_assembly.RAST.CDS.1736_mRNA | -